# Metabolic pathways - Shewanella benthica (part 3 of 8)
KEGG pathway sbk01100
Organism: Shewanella benthica (Prokaryotes > Bacteria > other Gammaproteobacteria > Shewanella)
Derived from the reference map by orthology, which does not show that the pathway is active here.

Thiamine biosynthesis, prokaryotes, AIR (+ DXP/tyrosine) => TMP/TPP (module M00127, complete in this genome)
Step 7: 4-Amino-2-methyl-5-(phosphooxymethyl)pyrimidine <=> 4-Amino-5-hydroxymethyl-2-methylpyrimidine diphosphate. ATP + 4-Amino-2-methyl-5-(phosphooxymethyl)pyrimidine <=> ADP + 4-Amino-5-hydroxymethyl-2-methylpyrimidine diphosphate (R04509, EC 2.7.4.7). Catalysed by hydroxymethylpyrimidine kinase / phosphomethylpyrimidine kinase / thiamine-phosphate diphosphorylase: thiE (SHEWBE_2567).
Step 8: 4-Amino-5-hydroxymethyl-2-methylpyrimidine diphosphate + 2-(2-Carboxy-4-methylthiazol-5-yl)ethyl phosphate <=> Thiamin monophosphate. 4-Amino-5-hydroxymethyl-2-methylpyrimidine diphosphate + 2-(2-Carboxy-4-methylthiazol-5-yl)ethyl phosphate <=> Thiamin monophosphate + Diphosphate + CO2 (R10712, EC 2.5.1.3). Catalysed by hydroxymethylpyrimidine kinase / phosphomethylpyrimidine kinase / thiamine-phosphate diphosphorylase: thiE.
Step 9: Thiamin monophosphate <=> Thiamin diphosphate. ATP + Thiamin monophosphate <=> ADP + Thiamin diphosphate (R00617, EC 2.7.4.16). Catalysed by thiamine-monophosphate kinase: thiL (SHEWBE_3850).

Deoxyribonucleotide biosynthesis, ADP/GDP/CDP/UDP => dATP/dGTP/dCTP/dUTP (module M00053, complete in this genome)
Step 1: ADP <=> dADP. dADP + Thioredoxin disulfide + H2O <=> Thioredoxin + ADP (R02017, EC 1.17.4.1). Catalysed by ribonucleoside-diphosphate reductase alpha chain: nrdA (SHEWBE_2793); ribonucleoside-diphosphate reductase beta chain: nrdB (SHEWBE_2794).
Step 2: dADP <=> dATP. ATP + dADP <=> ADP + dATP (R01137, EC 2.7.4.6). Catalysed by nucleoside-diphosphate kinase: ndk (SHEWBE_3398).
Step 3: New starting compound: GDP <=> dGDP. dGDP + Thioredoxin disulfide + H2O <=> GDP + Thioredoxin (R02019, EC 1.17.4.1). Catalysed by ribonucleoside-diphosphate reductase alpha chain: nrdA; ribonucleoside-diphosphate reductase beta chain: nrdB.
Step 4: dGDP <=> dGTP. ATP + dGDP <=> ADP + dGTP (R01857, EC 2.7.4.6). Catalysed by nucleoside-diphosphate kinase: ndk.
Step 5: New starting compound: CDP <=> dCDP. dCDP + Thioredoxin disulfide + H2O <=> Thioredoxin + CDP (R02024, EC 1.17.4.1). Catalysed by ribonucleoside-diphosphate reductase alpha chain: nrdA; ribonucleoside-diphosphate reductase beta chain: nrdB.
Step 6: dCDP <=> dCTP. ATP + dCDP <=> ADP + dCTP (R02326, EC 2.7.4.6). Catalysed by nucleoside-diphosphate kinase: ndk.
Step 7: New starting compound: UDP <=> dUDP. dUDP + Thioredoxin disulfide + H2O <=> Thioredoxin + UDP (R02018, EC 1.17.4.1). Catalysed by ribonucleoside-diphosphate reductase alpha chain: nrdA; ribonucleoside-diphosphate reductase beta chain: nrdB.
Step 8: dUDP <=> dUTP. ATP + dUDP <=> ADP + dUTP (R02331, EC 2.7.4.6). Catalysed by nucleoside-diphosphate kinase: ndk.

Gluconeogenesis, oxaloacetate => fructose-6P (module M00003, complete in this genome)
Step 1: Oxaloacetate <=> Phosphoenolpyruvate. ATP + Oxaloacetate <=> ADP + Phosphoenolpyruvate + CO2 (R00341, EC 4.1.1.49). Catalysed by phosphoenolpyruvate carboxykinase (ATP): pck (SHEWBE_0381).
Step 2: Phosphoenolpyruvate <=> 2-Phospho-D-glycerate. 2-Phospho-D-glycerate <=> Phosphoenolpyruvate + H2O (R00658, EC 4.2.1.11). Catalysed by enolase 1/2/3: eno (SHEWBE_3839).
Step 3: 2-Phospho-D-glycerate <=> 3-Phospho-D-glycerate (R01518, EC 5.4.2.12). Catalysed by 2,3-bisphosphoglycerate-independent phosphoglycerate mutase: gpmI (SHEWBE_0497).
Step 4: 3-Phospho-D-glycerate <=> 3-Phospho-D-glyceroyl phosphate. ATP + 3-Phospho-D-glycerate <=> ADP + 3-Phospho-D-glyceroyl phosphate (R01512, EC 2.7.2.3). Catalysed by phosphoglycerate kinase: pgk (SHEWBE_1453).
Step 5: 3-Phospho-D-glyceroyl phosphate <=> D-Glyceraldehyde 3-phosphate. D-Glyceraldehyde 3-phosphate + Orthophosphate + NAD+ <=> 3-Phospho-D-glyceroyl phosphate + NADH + H+ (R01061, EC 1.2.1.12). Catalysed by glyceraldehyde 3-phosphate dehydrogenase (phosphorylating): gap (SHEWBE_2697), cbbGC (SHEWBE_2699).
Step 6: D-Glyceraldehyde 3-phosphate <=> Glycerone phosphate (R01015, EC 5.3.1.1). Catalysed by triosephosphate isomerase (TIM): tpiA (SHEWBE_3935).
Step 7: Glycerone phosphate + D-Glyceraldehyde 3-phosphate <=> D-Fructose 1,6-bisphosphate. D-Fructose 1,6-bisphosphate <=> Glycerone phosphate + D-Glyceraldehyde 3-phosphate (R01068, EC 4.1.2.13). Catalysed by fructose-bisphosphate aldolase, class II: fda (SHEWBE_1454).
Step 8: D-Fructose 1,6-bisphosphate <=> D-Fructose 6-phosphate. D-Fructose 1,6-bisphosphate + H2O <=> D-Fructose 6-phosphate + Orthophosphate (R00762, EC 3.1.3.11). Catalysed by fructose-1,6-bisphosphatase I: fbp (SHEWBE_1283).

Ubiquinone biosynthesis, O2-independent, prokaryotes, chorismate (+ polyprenyl-PP) => ubiquinol (module M00989, complete in this genome)
Step 1: Chorismate <=> 4-Hydroxybenzoate. Reaction R01302 (ubiC), as in step 1 of module M00117.
Step 2: 4-Hydroxybenzoate + all-trans-Polyprenyl diphosphate <=> 4-Hydroxy-3-polyprenylbenzoate. Reaction R05000 (ubiA), as in step 2 of module M00117.
Step 3: 4-Hydroxy-3-polyprenylbenzoate <=> 2-Polyprenylphenol. Reaction R04985 (ubiD, ubiX), as in step 3 of module M00117.
Step 4: 2-Polyprenylphenol <=> 2-Polyprenyl-6-hydroxyphenol. 2-Polyprenylphenol + Prephenate + Acceptor <=> 2-Polyprenyl-6-hydroxyphenol + Phenylpyruvate + CO2 + Reduced acceptor (R13439, EC 1.97.1.15). Catalysed by 2-(all-trans-polyprenyl)phenol 6-hydroxylase (prephenate) UbiU: yhbU (SHEWBE_1719); 2-(all-trans-polyprenyl)phenol 6-hydroxylase (prephenate) UbiV: yhbV (SHEWBE_1718).
Step 5: 2-Polyprenyl-6-hydroxyphenol <=> 2-Polyprenyl-6-methoxyphenol. Reaction R08769 (ubiG), as in step 5 of module M00117.
Step 6: 2-Polyprenyl-6-methoxyphenol <=> 2-Methoxy-6-all-trans-polyprenyl-1,4-benzoquinol. 2-Polyprenyl-6-methoxyphenol + Prephenate + Acceptor <=> 2-Methoxy-6-all-trans-polyprenyl-1,4-benzoquinol + Phenylpyruvate + CO2 + Reduced acceptor (R13440, EC 1.97.1.15). Catalysed by 2-(all-trans-polyprenyl)phenol 6-hydroxylase (prephenate) UbiU: yhbU; 2-(all-trans-polyprenyl)phenol 6-hydroxylase (prephenate) UbiV: yhbV.
Step 7: 2-Methoxy-6-all-trans-polyprenyl-1,4-benzoquinol <=> 5-Methoxy-2-methyl-3-(all-trans-polyprenyl)benzene-1,4-diol. Reaction R09737 (ubiE), as in step 7 of module M00117.
Step 8: 5-Methoxy-2-methyl-3-(all-trans-polyprenyl)benzene-1,4-diol <=> 3-Demethylubiquinol. 5-Methoxy-2-methyl-3-(all-trans-polyprenyl)benzene-1,4-diol + Prephenate + Acceptor <=> 3-Demethylubiquinol + Phenylpyruvate + CO2 + Reduced acceptor (R13441, EC 1.97.1.15). Catalysed by 2-(all-trans-polyprenyl)phenol 6-hydroxylase (prephenate) UbiU: yhbU; 2-(all-trans-polyprenyl)phenol 6-hydroxylase (prephenate) UbiV: yhbV.
Step 9: 3-Demethylubiquinol <=> Ubiquinol. Reaction R12657 (ubiG), as in step 9 of module M00117.

Methylcitrate cycle (module M00982, complete in this genome)
Step 1: Oxaloacetate + Propanoyl-CoA <=> 2-Methylcitrate. 2-Methylcitrate + CoA <=> Propanoyl-CoA + Oxaloacetate + H2O (R00931, EC 2.3.3.5). Catalysed by 2-methylcitrate synthase: prpC.
Step 2: 2-Methylcitrate <=> 2-Methyl-trans-aconitate. 2-Methylcitrate <=> 2-Methyl-trans-aconitate + H2O (R11263, EC 4.2.1.117). Catalysed by 2-methylcitrate dehydratase (2-methyl-trans-aconitate forming): SHEWBE_2048.
Step 3: 2-Methyl-trans-aconitate <=> (Z)-But-2-ene-1,2,3-tricarboxylate (R11264, EC 5.3.3.-). Catalysed by 2-methylaconitate isomerase: SHEWBE_2049.
Step 4: (Z)-But-2-ene-1,2,3-tricarboxylate <=> (2S,3R)-3-Hydroxybutane-1,2,3-tricarboxylate. (2S,3R)-3-Hydroxybutane-1,2,3-tricarboxylate <=> (Z)-But-2-ene-1,2,3-tricarboxylate + H2O (R04425, EC 4.2.1.99). Catalysed by aconitate hydratase 2 / 2-methylisocitrate dehydratase: acnB.
Step 5: (2S,3R)-3-Hydroxybutane-1,2,3-tricarboxylate <=> Succinate. (2S,3R)-3-Hydroxybutane-1,2,3-tricarboxylate <=> Pyruvate + Succinate (R00409, EC 4.1.3.30). Catalysed by isocitrate/methylisocitrate lyase: aceA (SHEWBE_2835); methylisocitrate lyase: prpB (SHEWBE_2046).
Step 6: Succinate <=> Fumarate. Reaction R02164 (frdA, sdhA, sdhB, sdhC, sdhD, frdB, frdC), as in step 8 of module M00009.
Step 7: Fumarate <=> (S)-Malate. Reaction R01082 (SHEWBE_2839, fumC), as in step 9 of module M00009.
Step 8: (S)-Malate <=> Oxaloacetate. Reaction R00342 (mdh), as in step 10 of module M00009.

Shikimate pathway, phosphoenolpyruvate + erythrose-4P => chorismate (module M00022, complete in this genome)
Step 1: Phosphoenolpyruvate + D-Erythrose 4-phosphate <=> 2-Dehydro-3-deoxy-D-arabino-heptonate 7-phosphate. Phosphoenolpyruvate + D-Erythrose 4-phosphate + H2O <=> 2-Dehydro-3-deoxy-D-arabino-heptonate 7-phosphate + Orthophosphate (R01826, EC 2.5.1.54). Catalysed by 3-deoxy-7-phosphoheptulonate synthase: aroF (SHEWBE_1652), aroH (SHEWBE_2356), aroG (SHEWBE_4162).
Step 2: 2-Dehydro-3-deoxy-D-arabino-heptonate 7-phosphate <=> 3-Dehydroquinate. 2-Dehydro-3-deoxy-D-arabino-heptonate 7-phosphate <=> 3-Dehydroquinate + Orthophosphate (R03083, EC 4.2.3.4). Catalysed by 3-dehydroquinate synthase: aroB (SHEWBE_0878).
Step 3: 3-Dehydroquinate <=> 3-Dehydroshikimate. 3-Dehydroquinate <=> 3-Dehydroshikimate + H2O (R03084, EC 4.2.1.10). Catalysed by 3-dehydroquinate dehydratase II: aroQ (SHEWBE_4464).
Step 4: 3-Dehydroshikimate <=> Shikimate. Shikimate + NADP+ <=> 3-Dehydroshikimate + NADPH + H+ (R02413, EC 1.1.1.25). Catalysed by shikimate dehydrogenase: aroE (SHEWBE_0632).
Step 5: Shikimate <=> Shikimate 3-phosphate. ATP + Shikimate <=> ADP + Shikimate 3-phosphate (R02412, EC 2.7.1.71). Catalysed by shikimate kinase: aroK (SHEWBE_0877).
Step 6: Shikimate 3-phosphate <=> 5-O-(1-Carboxyvinyl)-3-phosphoshikimate. Phosphoenolpyruvate + Shikimate 3-phosphate <=> Orthophosphate + 5-O-(1-Carboxyvinyl)-3-phosphoshikimate (R03460, EC 2.5.1.19). Catalysed by 3-phosphoshikimate 1-carboxyvinyltransferase: aroA (SHEWBE_2786).
Step 7: 5-O-(1-Carboxyvinyl)-3-phosphoshikimate <=> Chorismate. 5-O-(1-Carboxyvinyl)-3-phosphoshikimate <=> Chorismate + Orthophosphate (R01714, EC 4.2.3.5). Catalysed by chorismate synthase: aroC (SHEWBE_2218).

De novo pyrimidine biosynthesis, glutamine (+ PRPP) => UMP (module M00051, complete in this genome)
Step 1: L-Glutamine <=> Carbamoyl phosphate. 2 ATP + L-Glutamine + HCO3- + H2O <=> 2 ADP + Orthophosphate + L-Glutamate + Carbamoyl phosphate (R00575, EC 6.3.5.5). Catalysed by carbamoyl-phosphate synthase large subunit: carB (SHEWBE_3942); carbamoyl-phosphate synthase small subunit: carA (SHEWBE_3943).
Step 2: Carbamoyl phosphate <=> N-Carbamoyl-L-aspartate. Carbamoyl phosphate + L-Aspartate <=> Orthophosphate + N-Carbamoyl-L-aspartate (R01397, EC 2.1.3.2). Catalysed by aspartate carbamoyltransferase catalytic subunit: pyrB (SHEWBE_3735); aspartate carbamoyltransferase regulatory subunit: pyrI (SHEWBE_3734).
Step 3: N-Carbamoyl-L-aspartate <=> (S)-Dihydroorotate. (S)-Dihydroorotate + H2O <=> N-Carbamoyl-L-aspartate (R01993, EC 3.5.2.3). Catalysed by dihydroorotase: pyrC (SHEWBE_4128).
Step 4: (S)-Dihydroorotate <=> Orotate. (S)-Dihydroorotate + Fumarate <=> Orotate + Succinate (R01867, EC 1.3.98.1). Catalysed by dihydroorotate dehydrogenase (fumarate): pyrDA (SHEWBE_3881). Alternatively: (S)-Dihydroorotate + Quinone <=> Orotate + Hydroquinone (R01868, EC 1.3.5.2). Catalysed by dihydroorotate dehydrogenase: pyrD (SHEWBE_2399).
Step 5: Orotate + 5-Phospho-alpha-D-ribose 1-diphosphate <=> Orotidine 5'-phosphate. Orotidine 5'-phosphate + Diphosphate <=> Orotate + 5-Phospho-alpha-D-ribose 1-diphosphate (R01870, EC 2.4.2.10). Catalysed by orotate phosphoribosyltransferase: pyrE (SHEWBE_0204).
Step 6: Orotidine 5'-phosphate <=> UMP. Orotidine 5'-phosphate <=> UMP + CO2 (R00965, EC 4.1.1.23). Catalysed by orotidine-5'-phosphate decarboxylase: pyrF (SHEWBE_2780).

Pyridoxal phosphate biosynthesis, erythrose-4P => pyridoxal-P (module M00124, complete in this genome)
Step 1: D-Erythrose 4-phosphate <=> 4-Phospho-D-erythronate. D-Erythrose 4-phosphate + NAD+ + H2O <=> 4-Phospho-D-erythronate + NADH + H+ (R01825, EC 1.2.1.72). Catalysed by D-erythrose 4-phosphate dehydrogenase: epd (SHEWBE_1452).
Step 2: 4-Phospho-D-erythronate <=> 2-Oxo-3-hydroxy-4-phosphobutanoate. 4-Phospho-D-erythronate + NAD+ <=> 2-Oxo-3-hydroxy-4-phosphobutanoate + NADH + H+ (R04210, EC 1.1.1.290). Catalysed by erythronate-4-phosphate dehydrogenase: pdxB (SHEWBE_2235).
Step 3: 2-Oxo-3-hydroxy-4-phosphobutanoate <=> O-Phospho-4-hydroxy-L-threonine. O-Phospho-4-hydroxy-L-threonine + 2-Oxoglutarate <=> 2-Oxo-3-hydroxy-4-phosphobutanoate + L-Glutamate (R05085, EC 2.6.1.52). Catalysed by phosphoserine aminotransferase: serC (SHEWBE_2788).
Step 4: O-Phospho-4-hydroxy-L-threonine <=> 2-Amino-3-oxo-4-phosphonooxybutyrate. O-Phospho-4-hydroxy-L-threonine + NAD+ <=> 2-Amino-3-oxo-4-phosphonooxybutyrate + NADH + H+ (R05681, EC 1.1.1.262). Catalysed by 4-hydroxythreonine-4-phosphate dehydrogenase: pdxA (SHEWBE_4217).
Step 5: 2-Amino-3-oxo-4-phosphonooxybutyrate <=> 3-Amino-2-oxopropyl phosphate. 2-Amino-3-oxo-4-phosphonooxybutyrate <=> 3-Amino-2-oxopropyl phosphate + CO2 (R07406, EC 1.1.1.262). Catalysed by 4-hydroxythreonine-4-phosphate dehydrogenase: pdxA.
Step 6: 3-Amino-2-oxopropyl phosphate <=> Pyridoxine phosphate. 3-Amino-2-oxopropyl phosphate + 1-Deoxy-D-xylulose 5-phosphate <=> Pyridoxine phosphate + Orthophosphate + 2 H2O (R05838, EC 2.6.99.2). Catalysed by pyridoxine 5-phosphate synthase: pdxJ (SHEWBE_1634).
Step 7: Pyridoxine phosphate <=> Pyridoxal phosphate. Pyridoxine phosphate + Oxygen <=> Hydrogen peroxide + Pyridoxal phosphate (R00278, EC 1.4.3.5). Catalysed by pyridoxamine 5'-phosphate oxidase: pdxH (SHEWBE_2434).

UDP-MurNAc biosynthesis, Fru-6P => UDP-MurNAc (module M00995, complete in this genome)
Step 1: D-Fructose 6-phosphate <=> D-Glucosamine 6-phosphate. L-Glutamine + D-Fructose 6-phosphate <=> L-Glutamate + D-Glucosamine 6-phosphate (R00768, EC 2.6.1.16). Catalysed by glutamine---fructose-6-phosphate transaminase (isomerizing): glmS (SHEWBE_0522).
Step 2: D-Glucosamine 6-phosphate <=> alpha-D-Glucosamine 1-phosphate. alpha-D-Glucosamine 1-phosphate <=> D-Glucosamine 6-phosphate (R02060, EC 5.4.2.10). Catalysed by phosphoglucosamine mutase: glmM (SHEWBE_3936).
Step 3: alpha-D-Glucosamine 1-phosphate <=> N-Acetyl-alpha-D-glucosamine 1-phosphate. Acetyl-CoA + alpha-D-Glucosamine 1-phosphate <=> CoA + N-Acetyl-alpha-D-glucosamine 1-phosphate (R05332, EC 2.3.1.157). Catalysed by bifunctional UDP-N-acetylglucosamine pyrophosphorylase / glucosamine-1-phosphate N-acetyltransferase: glmU (SHEWBE_0525).
Step 4: N-Acetyl-alpha-D-glucosamine 1-phosphate <=> UDP-N-acetyl-alpha-D-glucosamine. UTP + N-Acetyl-alpha-D-glucosamine 1-phosphate <=> Diphosphate + UDP-N-acetyl-alpha-D-glucosamine (R00416, EC 2.7.7.23). Catalysed by bifunctional UDP-N-acetylglucosamine pyrophosphorylase / glucosamine-1-phosphate N-acetyltransferase: glmU.
Step 5: UDP-N-acetyl-alpha-D-glucosamine <=> UDP-N-acetyl-3-(1-carboxyvinyl)-D-glucosamine. Phosphoenolpyruvate + UDP-N-acetyl-alpha-D-glucosamine <=> UDP-N-acetyl-3-(1-carboxyvinyl)-D-glucosamine + Orthophosphate (R00660, EC 2.5.1.7). Catalysed by UDP-N-acetylglucosamine 1-carboxyvinyltransferase: murA (SHEWBE_1087).
Step 6: UDP-N-acetyl-3-(1-carboxyvinyl)-D-glucosamine <=> UDP-N-acetylmuramate. UDP-N-acetylmuramate + NAD+ <=> UDP-N-acetyl-3-(1-carboxyvinyl)-D-glucosamine + NADH + H+ (R03191, EC 1.3.1.98). Catalysed by UDP-N-acetylmuramate dehydrogenase: murB (SHEWBE_0341). Alternatively: UDP-N-acetylmuramate + NADP+ <=> UDP-N-acetyl-3-(1-carboxyvinyl)-D-glucosamine + NADPH + H+ (R03192, EC 1.3.1.98). Catalysed by UDP-N-acetylmuramate dehydrogenase: murB.

Glyoxylate cycle (module M00012, complete in this genome)
Step 1: Acetyl-CoA + Oxaloacetate <=> Citrate. Reaction R00351 (gltA, prpC), as in step 1 of module M00009.
Step 2: Citrate <=> cis-Aconitate. Reaction R01325 (acnB), as in step 2 of module M00009.
Step 3: cis-Aconitate <=> Isocitrate. Reaction R01900 (acnB), as in step 2 of module M00009.
Step 4: Isocitrate <=> Glyoxylate. Isocitrate <=> Succinate + Glyoxylate (R00479, EC 4.1.3.1). Catalysed by isocitrate/methylisocitrate lyase: aceA.
Step 5: Acetyl-CoA + Glyoxylate <=> (S)-Malate. (S)-Malate + CoA <=> Acetyl-CoA + H2O + Glyoxylate (R00472, EC 2.3.3.9). Catalysed by malate synthase: glcB (SHEWBE_2833).
Step 6: (S)-Malate <=> Oxaloacetate. Reaction R00342 (mdh), as in step 10 of module M00009.

Pyrimidine deoxyribonucleotide biosynthesis, UDP => dTTP (module M00938, complete in this genome)
Step 1: UDP <=> dUDP. Reaction R02018 (nrdA, nrdB), as in step 7 of module M00053.
Step 2: dUDP <=> dUTP. Reaction R02331 (ndk), as in step 8 of module M00053.
Step 3: dUTP <=> dUMP. dUTP + H2O <=> dUMP + Diphosphate (R02100, EC 3.6.1.23). Catalysed by dUTP diphosphatase: dut (SHEWBE_0201).
Step 4: dUMP <=> dTMP. dUMP + 5,10-Methylenetetrahydrofolate <=> Dihydrofolate + dTMP (R02101, EC 2.1.1.45). Catalysed by thymidylate synthase: thyA (SHEWBE_1618).
Step 5: dTMP <=> dTDP. ATP + dTMP <=> ADP + dTDP (R02094, EC 2.7.4.9). Catalysed by dTMP kinase: tmk (SHEWBE_3045).
Step 6: dTDP <=> dTTP. ATP + dTDP <=> ADP + dTTP (R02093, EC 2.7.4.6). Catalysed by nucleoside-diphosphate kinase: ndk.

Ornithine biosynthesis, glutamate => ornithine (module M00028, complete in this genome)
Step 1: L-Glutamate <=> N-Acetyl-L-glutamate. Acetyl-CoA + L-Glutamate <=> CoA + N-Acetyl-L-glutamate (R00259, EC 2.3.1.1). Catalysed by amino-acid N-acetyltransferase: argA (SHEWBE_0196).
Step 2: N-Acetyl-L-glutamate <=> N-Acetyl-L-glutamate 5-phosphate. ATP + N-Acetyl-L-glutamate <=> ADP + N-Acetyl-L-glutamate 5-phosphate (R02649, EC 2.7.2.8). Catalysed by acetylglutamate kinase: argB (SHEWBE_0867).
Step 3: N-Acetyl-L-glutamate 5-phosphate <=> N-Acetyl-L-glutamate 5-semialdehyde. N-Acetyl-L-glutamate 5-semialdehyde + Orthophosphate + NADP+ <=> N-Acetyl-L-glutamate 5-phosphate + NADPH + H+ (R03443, EC 1.2.1.38). Catalysed by N-acetyl-gamma-glutamyl-phosphate reductase: argC (SHEWBE_0866).
Step 4: N-Acetyl-L-glutamate 5-semialdehyde <=> N-Acetylornithine. N-Acetylornithine + 2-Oxoglutarate <=> N-Acetyl-L-glutamate 5-semialdehyde + L-Glutamate (R02283, EC 2.6.1.11). Catalysed by acetylornithine/N-succinyldiaminopimelate aminotransferase: astC.
Step 5: N-Acetylornithine <=> L-Ornithine. N-Acetylornithine + H2O <=> Acetate + L-Ornithine (R00669, EC 3.5.1.16). Catalysed by acetylornithine deacetylase: argE (SHEWBE_0865).

Guanine ribonucleotide biosynthesis, IMP => GDP,GTP (module M00050, complete in this genome)
Step 1: IMP <=> Xanthosine 5'-phosphate. IMP + NAD+ + H2O <=> Xanthosine 5'-phosphate + NADH + H+ (R01130, EC 1.1.1.205). Catalysed by IMP dehydrogenase: guaB (SHEWBE_3641).
Step 2: Xanthosine 5'-phosphate <=> GMP. ATP + Xanthosine 5'-phosphate + Ammonia <=> AMP + Diphosphate + GMP (R01230, EC 6.3.5.2). Catalysed by GMP synthase (glutamine-hydrolysing): guaA (SHEWBE_3640). Alternatively: ATP + Xanthosine 5'-phosphate + L-Glutamine + H2O <=> AMP + Diphosphate + GMP + L-Glutamate (R01231, EC 6.3.5.2). Catalysed by GMP synthase (glutamine-hydrolysing): guaA.
Step 3: GMP <=> GDP. ATP + GMP <=> ADP + GDP (R00332, EC 2.7.4.8). Catalysed by guanylate kinase: gmk (SHEWBE_0216).
Step 4: GDP <=> GTP. ATP + GDP <=> ADP + GTP (R00330, EC 2.7.4.6). Catalysed by nucleoside-diphosphate kinase: ndk.

Pyrimidine ribonucleotide biosynthesis, UMP => UDP/UTP,CDP/CTP (module M00052, complete in this genome)
Step 1: UMP <=> UDP. ATP + UMP <=> ADP + UDP (R00158, EC 2.7.4.22). Catalysed by uridylate kinase: pyrH (SHEWBE_1931).
Step 2: UDP <=> UTP. ATP + UDP <=> ADP + UTP (R00156, EC 2.7.4.6). Catalysed by nucleoside-diphosphate kinase: ndk.
Step 3: UTP <=> CTP. ATP + UTP + Ammonia <=> ADP + Orthophosphate + CTP (R00571, EC 6.3.4.2). Catalysed by CTP synthase: pyrG (SHEWBE_3840). Alternatively: ATP + UTP + L-Glutamine + H2O <=> ADP + Orthophosphate + CTP + L-Glutamate (R00573, EC 6.3.4.2). Catalysed by CTP synthase: pyrG.
Step 4: CTP <=> CDP. ATP + CDP <=> ADP + CTP (R00570, EC 2.7.4.6). Catalysed by nucleoside-diphosphate kinase: ndk.

Tyrosine degradation, tyrosine => homogentisate (module M00044, complete in this genome)
Step 1: L-Tyrosine <=> 3-(4-Hydroxyphenyl)pyruvate. L-Tyrosine + 2-Oxoglutarate <=> 3-(4-Hydroxyphenyl)pyruvate + L-Glutamate (R00734, EC 2.6.1.1, 2.6.1.57, 2.6.1.9). Catalysed by aspartate aminotransferase: aspC (SHEWBE_2787); histidinol-phosphate aminotransferase: hisC; aromatic-amino-acid transaminase: aspC (SHEWBE_2696).
Step 2: 3-(4-Hydroxyphenyl)pyruvate <=> Homogentisate. 3-(4-Hydroxyphenyl)pyruvate + Oxygen <=> Homogentisate + CO2 (R02521, EC 1.13.11.27). Catalysed by 4-hydroxyphenylpyruvate dioxygenase: melA (SHEWBE_3086).
Step 3: Homogentisate <=> 4-Maleylacetoacetate. Homogentisate + Oxygen <=> 4-Maleylacetoacetate (R02519, EC 1.13.11.5). Catalysed by homogentisate 1,2-dioxygenase: hmgA (SHEWBE_2759).
Step 4: 4-Maleylacetoacetate <=> 4-Fumarylacetoacetate (R03181, EC 5.2.1.2). Catalysed by maleylacetoacetate isomerase: maiA (SHEWBE_3456).
Step 5: 4-Fumarylacetoacetate <=> Acetoacetate + Fumarate. Acetoacetate + Fumarate <=> 4-Fumarylacetoacetate + H2O (R01364, EC 3.7.1.2). Catalysed by fumarylacetoacetate (FAA) hydrolase: SHEWBE_3458.

NAD biosynthesis, aspartate => quinolinate => NAD (module M00115, complete in this genome)
Step 1: L-Aspartate <=> Iminoaspartate. L-Aspartate + Oxygen <=> Iminoaspartate + Hydrogen peroxide (R00481, EC 1.4.3.16). Catalysed by L-aspartate oxidase: nadB (SHEWBE_1624).
Step 2: Iminoaspartate <=> Quinolinate. Quinolinate + 2 H2O + Orthophosphate <=> Iminoaspartate + Glycerone phosphate (R04292, EC 2.5.1.72). Catalysed by quinolinate synthase: nadA (SHEWBE_2810).
Step 3: Quinolinate <=> Nicotinate D-ribonucleotide. Nicotinate D-ribonucleotide + Diphosphate + CO2 <=> Quinolinate + 5-Phospho-alpha-D-ribose 1-diphosphate (R03348, EC 2.4.2.19). Catalysed by nicotinate-nucleotide pyrophosphorylase (carboxylating): nadC (SHEWBE_0905).
Step 4: Nicotinate D-ribonucleotide <=> Deamino-NAD+. ATP + Nicotinate D-ribonucleotide <=> Diphosphate + Deamino-NAD+ (R03005, EC 2.7.7.18). Catalysed by nicotinate-nucleotide adenylyltransferase: nadD (SHEWBE_4032).
Step 5: Deamino-NAD+ <=> NAD+. ATP + Deamino-NAD+ + Ammonia <=> AMP + Diphosphate + NAD+ (R00189, EC 6.3.1.5). Catalysed by NAD+ synthase: nadE (SHEWBE_2287).

Coenzyme A biosynthesis, pantothenate => CoA (module M00120, complete in this genome)
Step 1: Pantothenate <=> D-4'-Phosphopantothenate. ATP + Pantothenate <=> ADP + D-4'-Phosphopantothenate (R03018, EC 2.7.1.33). Catalysed by type I pantothenate kinase: coaA (SHEWBE_0339).
Step 2: D-4'-Phosphopantothenate <=> (R)-4'-Phosphopantothenoyl-L-cysteine. CTP + D-4'-Phosphopantothenate + L-Cysteine <=> CMP + Diphosphate + (R)-4'-Phosphopantothenoyl-L-cysteine (R04231, EC 6.3.2.5). Catalysed by phosphopantothenoylcysteine decarboxylase / phosphopantothenate---cysteine ligase: dfp (SHEWBE_0200).
Step 3: (R)-4'-Phosphopantothenoyl-L-cysteine <=> Pantetheine 4'-phosphate. (R)-4'-Phosphopantothenoyl-L-cysteine <=> Pantetheine 4'-phosphate + CO2 (R03269, EC 4.1.1.36). Catalysed by phosphopantothenoylcysteine decarboxylase / phosphopantothenate---cysteine ligase: dfp.
Step 4: Pantetheine 4'-phosphate <=> Dephospho-CoA. ATP + Pantetheine 4'-phosphate <=> Diphosphate + Dephospho-CoA (R03035, EC 2.7.7.3). Catalysed by pantetheine-phosphate adenylyltransferase: coaD (SHEWBE_0697).
Step 5: Dephospho-CoA <=> CoA. ATP + Dephospho-CoA <=> ADP + CoA (R00130, EC 2.7.1.24). Catalysed by dephospho-CoA kinase: coaE (SHEWBE_0900).

Biotin biosynthesis, pimeloyl-ACP/CoA => biotin (module M00123, complete in this genome)
Step 1: Pimeloyl-[acyl-carrier protein] <=> 8-Amino-7-oxononanoate. Pimeloyl-[acyl-carrier protein] + L-Alanine <=> 8-Amino-7-oxononanoate + Acyl-carrier protein + CO2 (R10124, EC 2.3.1.47). Catalysed by 8-amino-7-oxononanoate synthase: bioF (SHEWBE_3150).
Step 2: New starting compound: Pimeloyl-CoA <=> 8-Amino-7-oxononanoate. Pimeloyl-CoA + L-Alanine <=> 8-Amino-7-oxononanoate + CoA + CO2 (R03210, EC 2.3.1.47). Catalysed by 8-amino-7-oxononanoate synthase: bioF.
Step 3: 8-Amino-7-oxononanoate <=> 7,8-Diaminononanoate. S-Adenosyl-L-methionine + 8-Amino-7-oxononanoate <=> S-Adenosyl-4-methylthio-2-oxobutanoate + 7,8-Diaminononanoate (R03231, EC 2.6.1.62). Catalysed by adenosylmethionine---8-amino-7-oxononanoate aminotransferase: bioA (SHEWBE_3152).
Step 4: 7,8-Diaminononanoate <=> Dethiobiotin. ATP + 7,8-Diaminononanoate + CO2 <=> ADP + Orthophosphate + Dethiobiotin (R03182, EC 6.3.3.3). Catalysed by dethiobiotin synthetase: bioD (SHEWBE_3148).
Step 5: Dethiobiotin <=> Biotin. Dethiobiotin + Sulfur donor + 2 S-Adenosyl-L-methionine + 2 e- + 2 H+ <=> Biotin + 2 L-Methionine + 2 5'-Deoxyadenosine (R01078, EC 2.8.1.6). Catalysed by biotin synthase: bioB (SHEWBE_3151).

Glycogen biosynthesis, glucose-1P => glycogen/starch (module M00854, complete in this genome)
Step 1: D-Glucose 1-phosphate <=> UDP-glucose. UTP + D-Glucose 1-phosphate <=> Diphosphate + UDP-glucose (R00289, EC 2.7.7.9). Catalysed by UTP--glucose-1-phosphate uridylyltransferase: galU (SHEWBE_3462), galU (SHEWBE_3509).
Step 2: UDP-glucose <=> Amylose. UDP-glucose + Amylose <=> UDP + Amylose (R00292, EC 2.4.1.11). Catalysed by glycogen synthase: SHEWBE_3439.
Step 3: From the substrate of step 1: D-Glucose 1-phosphate <=> ADP-glucose. ATP + D-Glucose 1-phosphate <=> Diphosphate + ADP-glucose (R00948, EC 2.7.7.27). Catalysed by glucose-1-phosphate adenylyltransferase: glgC (SHEWBE_1804).
Step 4: ADP-glucose <=> Amylose. ADP-glucose + Amylose <=> ADP + Amylose (R02421, EC 2.4.1.21). Catalysed by starch synthase: SHEWBE_1805.
Step 5: Amylose <=> Starch (R02110, EC 2.4.1.18). Catalysed by 1,4-alpha-glucan branching enzyme: glgB (SHEWBE_1800).

Molybdenum cofactor biosynthesis, GTP => molybdenum cofactor (module M00880, complete in this genome)
Step 1: GTP <=> (8S)-3',8-Cyclo-7,8-dihydroguanosine 5'-triphosphate. GTP + S-Adenosyl-L-methionine + Reduced acceptor <=> (8S)-3',8-Cyclo-7,8-dihydroguanosine 5'-triphosphate + 5'-Deoxyadenosine + L-Methionine + Acceptor (R09394, EC 4.1.99.22). Catalysed by GTP 3',8-cyclase: moaA (SHEWBE_0419).
Step 2: (8S)-3',8-Cyclo-7,8-dihydroguanosine 5'-triphosphate <=> Precursor Z. (8S)-3',8-Cyclo-7,8-dihydroguanosine 5'-triphosphate + H2O <=> Precursor Z + Diphosphate (R11372, EC 4.6.1.17). Catalysed by cyclic pyranopterin monophosphate synthase: moaC (SHEWBE_0418).
Step 3: Precursor Z <=> Molybdopterin. Precursor Z + 2 Thiocarboxy-[sulfur-carrier protein] <=> Molybdopterin + 2 Sulfur-carrier protein (R09395, EC 2.8.1.12). Catalysed by molybdopterin synthase catalytic subunit: moaE (SHEWBE_0416).
Step 4: Molybdopterin <=> Adenylated molybdopterin. ATP + Molybdopterin <=> Diphosphate + Adenylated molybdopterin (R09726, EC 2.7.7.75). Catalysed by molybdopterin adenylyltransferase: mogA (SHEWBE_0483).
Step 5: Adenylated molybdopterin <=> Molybdoenzyme molybdenum cofactor. Adenylated molybdopterin + Molybdate <=> Molybdoenzyme molybdenum cofactor + AMP + H2O (R09735, EC 2.10.1.1). Catalysed by molybdopterin molybdotransferase: moeA (SHEWBE_0401), SHEWBE_0701.

Adenine ribonucleotide biosynthesis, IMP => ADP,ATP (module M00049, complete in this genome)
Step 1: IMP <=> N6-(1,2-Dicarboxyethyl)-AMP. GTP + IMP + L-Aspartate <=> GDP + Orthophosphate + N6-(1,2-Dicarboxyethyl)-AMP (R01135, EC 6.3.4.4). Catalysed by adenylosuccinate synthase: purA (SHEWBE_1097), purA (SHEWBE_2726).
Step 2: N6-(1,2-Dicarboxyethyl)-AMP <=> AMP. N6-(1,2-Dicarboxyethyl)-AMP <=> Fumarate + AMP (R01083, EC 4.3.2.2). Catalysed by adenylosuccinate lyase: purB (SHEWBE_2366).
Step 3: AMP <=> ADP. ATP + AMP <=> 2 ADP (R00127, EC 2.7.4.3). Catalysed by adenylate kinase: adk (SHEWBE_3223).
Step 4: ADP <=> ATP. ATP + NDP <=> ADP + Nucleoside triphosphate (R00331, EC 2.7.4.6). Catalysed by nucleoside-diphosphate kinase: ndk.

Polyamine biosynthesis, arginine => agmatine => putrescine => spermidine (module M00133, complete in this genome)
Step 1: L-Arginine <=> Agmatine. L-Arginine <=> Agmatine + CO2 (R00566, EC 4.1.1.19). Catalysed by arginine decarboxylase: speA (SHEWBE_2431).
Step 2: Agmatine <=> Putrescine. Agmatine + H2O <=> Putrescine + Urea (R01157, EC 3.5.3.11). Catalysed by agmatinase: speB (SHEWBE_2433).
Step 3: New starting compound: S-Adenosyl-L-methionine <=> S-Adenosylmethioninamine. S-Adenosyl-L-methionine + H+ <=> S-Adenosylmethioninamine + CO2 (R00178, EC 4.1.1.50). Catalysed by S-adenosylmethionine decarboxylase: SHEWBE_2432.
Step 4: S-Adenosylmethioninamine + Putrescine <=> Spermidine. S-Adenosylmethioninamine + Putrescine <=> 5'-Methylthioadenosine + Spermidine (R01920, EC 2.5.1.16). Catalysed by spermidine synthase: speE (SHEWBE_1231), SHEWBE_2953.

CMP-KDO biosynthesis, ribulose-5P => CMP-KDO (module M00063, complete in this genome)
Step 1: D-Ribulose 5-phosphate <=> D-Arabinose 5-phosphate. D-Arabinose 5-phosphate <=> D-Ribulose 5-phosphate (R01530, EC 5.3.1.13). Catalysed by arabinose-5-phosphate isomerase: kdsD (SHEWBE_1079).
Step 2: D-Arabinose 5-phosphate <=> 3-Deoxy-D-manno-octulosonate 8-phosphate. 3-Deoxy-D-manno-octulosonate 8-phosphate + Orthophosphate <=> Phosphoenolpyruvate + D-Arabinose 5-phosphate + H2O (R03254, EC 2.5.1.55). Catalysed by 2-dehydro-3-deoxyphosphooctonate aldolase (KDO 8-P synthase): kdsA (SHEWBE_3997).
Step 3: 3-Deoxy-D-manno-octulosonate 8-phosphate <=> 3-Deoxy-D-manno-octulosonate. 3-Deoxy-D-manno-octulosonate 8-phosphate + H2O <=> 3-Deoxy-D-manno-octulosonate + Orthophosphate (R03350, EC 3.1.3.45). Catalysed by 3-deoxy-D-manno-octulosonate 8-phosphate phosphatase (KDO 8-P phosphatase): kdsC (SHEWBE_1078).
Step 4: 3-Deoxy-D-manno-octulosonate <=> CMP-3-deoxy-D-manno-octulosonate. CTP + 3-Deoxy-D-manno-octulosonate <=> Diphosphate + CMP-3-deoxy-D-manno-octulosonate (R03351, EC 2.7.7.38). Catalysed by 3-deoxy-manno-octulosonate cytidylyltransferase (CMP-KDO synthetase): kdsB (SHEWBE_2918).

C1-unit interconversion, prokaryotes (module M00140, complete in this genome)
Step 1: Tetrahydrofolate <=> 5,10-Methylenetetrahydrofolate. 5,10-Methylenetetrahydrofolate + Glycine + H2O <=> Tetrahydrofolate + L-Serine (R00945, EC 2.1.2.1). Catalysed by glycine hydroxymethyltransferase: glyA (SHEWBE_3857).
Step 2: 5,10-Methylenetetrahydrofolate <=> 5,10-Methenyltetrahydrofolate. 5,10-Methylenetetrahydrofolate + NADP+ <=> 5,10-Methenyltetrahydrofolate + NADPH (R01220, EC 1.5.1.5). Catalysed by methylenetetrahydrofolate dehydrogenase (NADP+) / methenyltetrahydrofolate cyclohydrolase: folD (SHEWBE_2111).
Step 3: 5,10-Methenyltetrahydrofolate <=> 10-Formyltetrahydrofolate. 5,10-Methenyltetrahydrofolate + H2O <=> 10-Formyltetrahydrofolate + H+ (R01655, EC 3.5.4.9). Catalysed by methylenetetrahydrofolate dehydrogenase (NADP+) / methenyltetrahydrofolate cyclohydrolase: folD.
Step 4: 10-Formyltetrahydrofolate <=> Tetrahydrofolate. Tetrahydrofolate + Formate + ATP <=> ADP + Orthophosphate + 10-Formyltetrahydrofolate (R00943, EC 6.3.4.3). Catalysed by formate--tetrahydrofolate ligase: fhs (SHEWBE_0985).

Histidine degradation, histidine => N-formiminoglutamate => glutamate (module M00045, complete in this genome)
Step 1: L-Histidine <=> Urocanate. L-Histidine <=> Urocanate + Ammonia (R01168, EC 4.3.1.3). Catalysed by histidine ammonia-lyase: SHEWBE_0239, hutH (SHEWBE_0457).
Step 2: Urocanate <=> 4-Imidazolone-5-propanoate. 4-Imidazolone-5-propanoate <=> Urocanate + H2O (R02914, EC 4.2.1.49). Catalysed by urocanate hydratase: hutU (SHEWBE_0458).
